One subsystem of Bacteroides sp. D2 (cgj-tang/MAMBO_MCMC_run), a genome-scale metabolic model of Bacteroides sp. D2: 5 reactions and 9 genes.
The model file names no subsystems; reactions are grouped by the subsystem or pathway that their identifiers have in BiGG, VMH, KEGG or MetaCyc, so a group may be only a fragment of its pathway.

1. N-acetylglucosamine 2-epimerase, EC 5.1.3.8
   N-acetyl-D-glucosamine <=> N-acetyl-D-mannosamine  (cytosol)
   Genes: 0000000.0.peg.1962 or 0000000.0.peg.397 or 0000000.0.peg.415

2. UDP-N-acetyl-D-glucosamine 2-epimerase (Hydrolysis), EC 5.1.3.14
   H2O + UDP-N-acetyl-alpha-D-glucosamine(2-) <=> N-acetyl-D-mannosamine + H+ + UDP  (cytosol)
   Genes: 0000000.0.peg.238

3. CDPglucose 4,6-hydro-lyase, EC 4.2.1.45
   CDPglucose => CDP-4-dehydro-6-deoxy-D-glucose + H2O  (cytosol)
   Genes: 0000000.0.peg.3579 or 0000000.0.peg.879

4. beta-1,4-N-acetylmannosaminyltransferase, EC 2.4.1.187
   UDP-N-acetyl-D-mannosamine + Undecaprenyl diphospho N-acetyl-glucosamine <=> N-Acetyl-beta-D-mannosaminyl-1,4-N-acetyl-D- glucosaminyldiphosphoundecaprenol + H+ + UDP  (cytosol)
   Genes: 0000000.0.peg.453 or 0000000.0.peg.863

5. UDP-N-acetylglucosamine 1-carboxyvinyltransferase (EC 2.5.1.7)
   Phosphoenolpyruvate + UDP-N-acetyl-alpha-D-glucosamine(2-) <=> phosphate + UDP-N-acetyl-3-O-(1-carboxyvinyl)-D-glucosamine  (cytosol)
   Genes: 0000000.0.peg.3687

Subsystem: Aminosugar metabolism